Pathway: RNA degradation - Mycobacterium sp. MOTT36Y
KEGG pathway mmm03018
Organism: Mycobacterium sp. MOTT36Y (Prokaryotes > Bacteria > Actinomycetota > Mycobacterium)
Projected from a reference pathway through KEGG orthologs, so not all of it need apply to this organism.
Class: Genetic Information Processing > Folding, sorting and degradation

Genes:
  W7S_18280: polyphosphate kinase [K00937; EC 2.7.4.1]
  W7S_17515: polynucleotide phosphorylase/polyadenylase [K00962; EC 2.7.7.8]
  W7S_25735: hypothetical protein [K00970; EC 2.7.7.19]
  eno (W7S_05225): enolase [K01689; EC 4.2.1.11]
  W7S_06570: transcription termination factor Rho [K03628]
  dnaK (W7S_23645): molecular chaperone DnaK [K04043]
  groEL (W7S_21245): chaperonin GroEL [K04077; EC 5.6.1.7]
  groEL (W7S_23135): chaperonin GroEL [K04077; EC 5.6.1.7]
  W7S_06335: ATP-dependent rna helicase, dead/deah box family protein [K05592; EC 5.6.2.7]
  W7S_07600: ribonuclease [K08300; EC 3.1.26.12]
  W7S_17365: ribonuclease J [K12574; EC 3.1.-.-]
